One subsystem of Lactobacillus collinoides DSM 20515 = JCM 1123 (Tjmoutinho/Lactobacillus), a genome-scale metabolic model of Secundilactobacillus collinoides DSM 20515 = JCM 1123: 57 reactions and 87 genes.
The model file names no subsystems; reactions are grouped by the subsystem or pathway that their identifiers have in BiGG, VMH, KEGG or MetaCyc, so a group may be only a fragment of its pathway.

1. ATP phosphohydrolase (protein-secreting), EC 3.6.1.15, 3.6.1.3, 3.6.1.5
   H2O + ATP → ADP + Phosphate + H+  (cytosol)
   Genes: 1423733_._3_._peg_._2126 or 1423733_._3_._peg_._2127 or 1423733_._3_._peg_._2128 or 1423733_._3_._peg_._2129 or 1423733_._3_._peg_._2515 or 1423733_._3_._peg_._2516 or 1423733_._3_._peg_._2517 or 1423733_._3_._peg_._4068

2. inosine:phosphate alpha-D-ribosyltransferase, EC 2.4.2.1, 2.4.2.15
   Phosphate + Inosine ⇌ HYXN + Ribose 1-phosphate  (cytosol)
   Genes: 1423733_._3_._peg_._3844

3. IMP:diphosphate phospho-D-ribosyltransferase, EC 2.4.2.8
   PRPP + HYXN → PPi + H+ + IMP  (cytosol)
   Genes: 1423733_._3_._peg_._2442 or 1423733_._3_._peg_._2443

4. IMP:L-aspartate ligase (GDP-forming), EC 6.3.4.4
   GTP + L-Aspartate + IMP → Phosphate + GDP + 2 H+ + Adenylosuccinate  (cytosol)
   Genes: 1423733_._3_._peg_._4648

5. N6-(1,2-dicarboxyethyl)AMP AMP-lyase (fumarate-forming), EC 4.3.2.2
   Adenylosuccinate ⇌ AMP + Fumarate  (cytosol)
   Genes: 1423733_._3_._peg_._4649 or 1423733_._3_._peg_._4649

6. 1-(5'-Phosphoribosyl)-5-amino-4-(N-succinocarboxamide)-imidazole AMP-lyase, EC 4.3.2.2
   SAICAR ⇌ H+ + Fumarate + AICAR  (cytosol)
   Genes: 1423733_._3_._peg_._4649 or 1423733_._3_._peg_._4649

7. 10-Formyltetrahydrofolate:5'-phosphoribosyl-5-amino-4-imidazolecarboxamide formyltransferase, EC 2.1.2.3
   10-Formyltetrahydrofolate + AICAR ⇌ Tetrahydrofolate + FAICAR  (cytosol)
   Genes: (1423733_._3_._peg_._3902 or 1423733_._3_._peg_._3903) and (1423733_._3_._peg_._3902 or 1423733_._3_._peg_._3903)

8. 10-Formyltetrahydrofolate:5'-phosphoribosylglycinamide formyltransferase, EC 2.1.2.2
   10-Formyltetrahydrofolate + GAR ⇌ H+ + Tetrahydrofolate + N-Formyl-GAR  (cytosol)
   Genes: 1423733_._3_._peg_._3901 or 1423733_._3_._peg_._3901

9. 5'-Phosphoribosylformylglycinamide:L-glutamine amido-ligase (ADP-forming), EC 6.3.5.3
   H2O + ATP + L-Glutamine + N-Formyl-GAR → ADP + Phosphate + L-Glutamate + H+ + 5'-Phosphoribosylformylglycinamidine  (cytosol)
   Genes: (1423733_._3_._peg_._3896 or 1423733_._3_._peg_._3897) and 1423733_._3_._peg_._3894 and 1423733_._3_._peg_._3895

10. 2-(Formamido)-N1-(5-phosphoribosyl)acetamidine cyclo-ligase (ADP-forming), EC 6.3.3.1
   ATP + 5'-Phosphoribosylformylglycinamidine ⇌ ADP + Phosphate + H+ + AIR  (cytosol)
   Genes: 1423733_._3_._peg_._3900 or 1423733_._3_._peg_._3900

11. IMP 1,2-hydrolase (decyclizing), EC 2.1.2.3, 3.5.4.10
   H2O + IMP ⇌ FAICAR  (cytosol)
   Genes: (1423733_._3_._peg_._3902 or 1423733_._3_._peg_._3903) and (1423733_._3_._peg_._3902 or 1423733_._3_._peg_._3903)

12. IMP:NAD+ oxidoreductase, EC 1.1.1.205
   H2O + NAD + IMP ⇌ NADH + H+ + XMP  (cytosol)
   Genes: 1423733_._3_._peg_._4523 or 1423733_._3_._peg_._4524 or 1423733_._3_._peg_._4525

13. Xanthosine-5'-phosphate:ammonia ligase (AMP-forming), EC 6.3.4.1, 6.3.5.2
   ATP + NH3 + XMP → PPi + AMP + 3 H+ + GMP  (cytosol)

14. inosine-5'-phosphate:NADP+ oxidoreductase (aminating), EC 1.6.6.8, 1.7.1.7
   NADPH + 2 H+ + GMP → NADP + NH3 + IMP  (cytosol)
   Genes: 1423733_._3_._peg_._4646 or 1423733_._3_._peg_._4647

15. ATP:GMP phosphotransferase, EC 2.7.4.8
   ATP + H+ + GMP ⇌ ADP + GDP  (cytosol)
   Genes: (1423733_._3_._peg_._2104 or 1423733_._3_._peg_._54 or 1423733_._3_._peg_._55 or 1423733_._3_._peg_._56 or 1423733_._3_._peg_._57) or (1423733_._3_._peg_._2104 or 1423733_._3_._peg_._54 or 1423733_._3_._peg_._55 or 1423733_._3_._peg_._56 or 1423733_._3_._peg_._57)

16. Inosine ribohydrolase, EC 3.2.2.1, 3.2.2.2, 3.2.2.8
   H2O + Inosine ⇌ D-Ribose + HYXN  (cytosol)
   Genes: 1423733_._3_._peg_._2856 or 1423733_._3_._peg_._3044 or 1423733_._3_._peg_._3045

17. Adenosine ribohydrolase, EC 3.2.2.1, 3.2.2.7, 3.2.2.8
   H2O + Adenosine ⇌ D-Ribose + Adenine  (cytosol)
   Genes: 1423733_._3_._peg_._2856 or 1423733_._3_._peg_._3044 or 1423733_._3_._peg_._3045

18. Xanthosine ribohydrolase, EC 3.2.2.1, 3.2.2.8
   H2O + Xanthosine ⇌ D-Ribose + XAN  (cytosol)
   Genes: 1423733_._3_._peg_._2856 or 1423733_._3_._peg_._3044 or 1423733_._3_._peg_._3045

19. Guanosine ribohydrolase, EC 3.2.2.1, 3.2.2.8
   H2O + Guanosine ⇌ D-Ribose + Guanine  (cytosol)
   Genes: 1423733_._3_._peg_._2856 or 1423733_._3_._peg_._3044 or 1423733_._3_._peg_._3045

20. guanosine:phosphate alpha-D-ribosyltransferase, EC 2.4.2.1, 2.4.2.15
   Phosphate + Guanosine ⇌ Guanine + Ribose 1-phosphate  (cytosol)
   Genes: 1423733_._3_._peg_._3844

21. GMP:diphosphate 5-phospho-alpha-D-ribosyltransferase, EC 2.4.2.22, 2.4.2.7, 2.4.2.8
   PRPP + Guanine → PPi + H+ + GMP  (cytosol)
   Genes: 1423733_._3_._peg_._2442 or 1423733_._3_._peg_._2443

22. Deoxyguanosine:orthophosphate ribosyltransferase, EC 2.4.2.1, 2.4.2.4
   Phosphate + Deoxyguanosine ⇌ Guanine + deoxyribose-1-phosphate  (cytosol)
   Genes: 1423733_._3_._peg_._3844

23. Guanine aminohydrolase, EC 3.5.4.3
   H2O + H+ + Guanine → NH3 + XAN  (cytosol)
   Genes: 1423733_._3_._peg_._2705 or 1423733_._3_._peg_._4784 or 1423733_._3_._peg_._4785

24. XMP:pyrophosphate phosphoribosyltransferase, EC 2.4.2.22, 2.4.2.8
   PRPP + XAN → PPi + H+ + XMP  (cytosol)
   Genes: (1423733_._3_._peg_._2442 or 1423733_._3_._peg_._2443) or 1423733_._3_._peg_._1686

25. rxn01543, EC 3.5.2.-
   H2O + XAN ⇌ H+ + 5-Ureido-4-imidazole carboxylate  (cytosol)
   Genes: 1423733_._3_._peg_._1931

26. rxn03323, EC 3.5.3.-
   H2O + 2 H+ + 5-Ureido-4-imidazole carboxylate ⇌ CO2 + NH3 + 5-Amino-4-imidazole carboxylate  (cytosol)
   Genes: 1423733_._3_._peg_._4172 or 1423733_._3_._peg_._4174 or 1423733_._3_._peg_._4175

27. Xanthosine:orthophosphate ribosyltransferase, EC 2.4.2.-, 2.4.2.1
   Phosphate + Xanthosine ⇌ XAN + Ribose 1-phosphate  (cytosol)
   Genes: 1423733_._3_._peg_._3844

28. Adenosine:phosphate alpha-D-ribosyltransferase, EC 2.4.2.1
   Phosphate + Adenosine ⇌ Adenine + Ribose 1-phosphate  (cytosol)
   Genes: 1423733_._3_._peg_._3844

29. Adenine aminohydrolase, EC 3.5.4.2
   H2O + H+ + Adenine → NH3 + HYXN  (cytosol)
   Genes: 1423733_._3_._peg_._273 or 1423733_._3_._peg_._275

30. Deoxyinosine:orthophosphate ribosyltransferase, EC 2.4.2.1, 2.4.2.4
   Phosphate + Deoxyinosine ⇌ HYXN + deoxyribose-1-phosphate  (cytosol)
   Genes: 1423733_._3_._peg_._3844

31. Deoxyadenosine:orthophosphate ribosyltransferase, EC 2.4.2.1
   Phosphate + Deoxyadenosine ⇌ Adenine + deoxyribose-1-phosphate  (cytosol)
   Genes: 1423733_._3_._peg_._3844

32. AMP:diphosphate phospho-D-ribosyltransferase, EC 2.4.2.7, 2.4.2.8
   PRPP + Adenine → PPi + AMP + H+  (cytosol)
   Genes: 1423733_._3_._peg_._1568

33. urate-3-ribonucleoside:phosphate D-ribosyltransferase, EC 2.4.2.16
   Phosphate + Urate-3-ribonucleoside ⇌ Urate + Ribose 1-phosphate  (cytosol)
   Genes: 1423733_._3_._peg_._3841 or 1423733_._3_._peg_._3842

34. guanosine-3',5'-bis(diphosphate) 3'-diphosphohydrolase, EC 3.1.7.2
   H2O + Guanosine 3',5'-bis(diphosphate) → PPi + GDP  (cytosol)
   Genes: 1423733_._3_._peg_._4437 or 1423733_._3_._peg_._4438

35. ATP:AMP phosphotransferase, EC 2.7.4.3
   ATP + AMP + H+ ⇌ 2 ADP  (cytosol)
   Genes: 1423733_._3_._peg_._3282 or 1423733_._3_._peg_._3283

36. 2'-Deoxyguanosine 5'-triphosphate:oxydized-thioredoxin 2'-oxidoreductase, EC 1.17.4.2
   GTP + trdrd → H2O + dGTP + trdox  (cytosol)
   Genes: 1423733_._3_._peg_._1347 or 1423733_._3_._peg_._1348

37. ATP:deoxyguanosine 5'-phosphotransferase, EC 2.7.1.113
   ATP + Deoxyguanosine ⇌ ADP + H+ + dGMP  (cytosol)
   Genes: ((1423733_._3_._peg_._3325 or 1423733_._3_._peg_._3326 or 1423733_._3_._peg_._4261) and (1423733_._3_._peg_._3325 or 1423733_._3_._peg_._3326 or 1423733_._3_._peg_._4261)) or (1423733_._3_._peg_._3325 or 1423733_._3_._peg_._3326 or 1423733_._3_._peg_._4261)

38. ATP:(d)GMP phosphotransferase, EC 2.7.4.12, 2.7.4.8
   ATP + H+ + dGMP ⇌ ADP + dGDP  (cytosol)
   Genes: (1423733_._3_._peg_._2104 or 1423733_._3_._peg_._54 or 1423733_._3_._peg_._55 or 1423733_._3_._peg_._56 or 1423733_._3_._peg_._57) or (1423733_._3_._peg_._2104 or 1423733_._3_._peg_._54 or 1423733_._3_._peg_._55 or 1423733_._3_._peg_._56 or 1423733_._3_._peg_._57)

39. 5-phosphoribosylamine:diphosphate phospho-alpha-D-ribosyltransferase (glutamate-amidating), EC 2.4.2.14
   H2O + L-Glutamine + PRPP → PPi + L-Glutamate + H+ + 5-Phosphoribosylamine  (cytosol)
   Genes: (1423733_._3_._peg_._3898 or 1423733_._3_._peg_._3899) or 1423733_._3_._peg_._834

40. 5-Phospho-D-ribosylamine:glycine ligase (ADP-forming), EC 6.3.4.13
   ATP + Glycine + 5-Phosphoribosylamine → ADP + Phosphate + H+ + GAR  (cytosol)
   Genes: 1423733_._3_._peg_._3904

41. 1-(5-Phosphoribosyl)-5-amino-4-carboxyimidazole:L-aspartate ligase (ADP-forming), EC 6.3.2.6
   ATP + L-Aspartate + 5'-Phosphoribosyl-4-carboxy-5-aminoimidazole → ADP + Phosphate + H+ + SAICAR  (cytosol)
   Genes: 1423733_._3_._peg_._3893 or 1423733_._3_._peg_._3900

42. ADPribose ribophosphohydrolase, EC 3.6.1.-, 3.6.1.13, 3.6.1.21
   H2O + ADPribose → AMP + 2 H+ + ribose-5-phosphate  (cytosol)
   Genes: 1423733_._3_._peg_._1916

43. ATP:deoxyadenosine 5'-phosphotransferase, EC 2.7.1.76
   ATP + Deoxyadenosine ⇌ ADP + H+ + dAMP  (cytosol)
   Genes: (1423733_._3_._peg_._3325 or 1423733_._3_._peg_._3326 or 1423733_._3_._peg_._4261) and (1423733_._3_._peg_._3325 or 1423733_._3_._peg_._3326 or 1423733_._3_._peg_._4261)

44. ATP:dAMP phosphotransferase, EC 2.7.4.11, 2.7.4.3
   ATP + H+ + dAMP ⇌ ADP + dADP  (cytosol)
   Genes: 1423733_._3_._peg_._3282 or 1423733_._3_._peg_._3283

45. 2'-Deoxyadenosine 5'-diphosphate:oxidized-thioredoxin 2'-oxidoreductase, EC 1.17.4.1
   ADP + trdrd → H2O + dADP + trdox  (cytosol)
   Genes: (1423733_._3_._peg_._1801 or 1423733_._3_._peg_._1802) and (1423733_._3_._peg_._1803 or 1423733_._3_._peg_._1804) and 1423733_._3_._peg_._920

46. ATP:GTP 3'-diphosphotransferase, EC 2.7.6.5
   ATP + GTP ⇌ AMP + 2 H+ + Guanosine 5'-triphosphate,3'-diphosphate  (cytosol)
   Genes: (1423733_._3_._peg_._4437 or 1423733_._3_._peg_._4438) or (1423733_._3_._peg_._1872 or 1423733_._3_._peg_._1873 or 1423733_._3_._peg_._2735 or 1423733_._3_._peg_._2808)

47. Urea amidohydrolase, EC 3.5.1.5
   H2O + 2 H+ + Urea → CO2 + 2 NH3  (cytosol)
   Genes: ((1423733_._3_._peg_._1161 or 1423733_._3_._peg_._1162 or 1423733_._3_._peg_._1163 or 1423733_._3_._peg_._1164) and 1423733_._3_._peg_._1159 and 1423733_._3_._peg_._1160) or ((1423733_._3_._peg_._1167 or 1423733_._3_._peg_._1168) and 1423733_._3_._peg_._1165 and 1423733_._3_._peg_._1166 and 1423733_._3_._peg_._1169)

48. 2',3'-Cyclic AMP 3'-nucleotidohydrolase, EC 3.1.4.16
   H2O + 2',3'-Cyclic AMP → H+ + 3'-AMP  (cytosol)
   Genes: 1423733_._3_._peg_._4529

49. 2',3'-Cyclic GMP 3'-nucleotidohydrolase, EC 3.1.4.16
   H2O + 2',3'-Cyclic GMP → H+ + Gp  (cytosol)
   Genes: 1423733_._3_._peg_._4529

50. 2'-Deoxyguanosine 5'-diphosphate:oxidized-thioredoxin 2'-oxidoreductase, EC 1.17.4.1
   GDP + trdrd → H2O + dGDP + trdox  (cytosol)
   Genes: (1423733_._3_._peg_._1801 or 1423733_._3_._peg_._1802) and (1423733_._3_._peg_._1803 or 1423733_._3_._peg_._1804) and 1423733_._3_._peg_._920

51. ATP:carbamate phosphotransferase, EC 2.7.2.2
   ATP + CO2 + NH3 ⇌ ADP + 2 H+ + Carbamoylphosphate  (cytosol)
   Genes: 1423733_._3_._peg_._1942 or 1423733_._3_._peg_._4173

52. 5-Hydroxyisourate amidohydrolase, EC 3.5.2.17
   H2O + 5-Hydroxyisourate → H+ + 5-Hydroxy-2-oxo-4-ureido-2,5-dihydro-1H-imidazole-5-carboxylate  (cytosol)
   Genes: 1423733_._3_._peg_._1096

53. rxn04457
   5-Hydroxy-2-oxo-4-ureido-2,5-dihydro-1H-imidazole-5-carboxylate → CO2 + (R)-Allantoin  (cytosol)

54. allantoate amidinohydrolase (decarboxylating), EC 3.5.3.9
   H2O + 2 H+ + Allantoate → CO2 + NH3 + Ureidoglycine  (cytosol)
   Genes: 1423733_._3_._peg_._784

55. Ureidoglycine aminohydrolase, EC 3.5.3.-, 3.5.3.26
   H2O + Ureidoglycine ⇌ NH3 + Ureidoglycolate  (cytosol)
   Genes: 1423733_._3_._peg_._784 or (1423733_._3_._peg_._4172 or 1423733_._3_._peg_._4174 or 1423733_._3_._peg_._4175)

56. 2'-Deoxyadenosine 5'-triphosphate:oxydized-thioredoxin 2'-oxidoreductase, EC 1.17.4.2
   ATP + trdrd → H2O + dATP + trdox  (cytosol)
   Genes: 1423733_._3_._peg_._1347 or 1423733_._3_._peg_._1348

57. rxn02827, EC 3.5.2.-
   Formiminoglycine ⇌ H2O + H+ + Imidazolone  (cytosol)
   Genes: 1423733_._3_._peg_._1931

Subsystem: Purine metabolism